Tryptophan metabolism in an organism or community that the file does not name
Subsystem of bacIII-FNE-F8_SEED_model (celawson87/reverseEcology), a genome-scale metabolic model of an organism or community that the file does not name. It holds 8 reactions and 7 genes.
The model file names no subsystems; reactions are grouped by the subsystem or pathway that their identifiers have in BiGG, VMH, KEGG or MetaCyc, so a group may be only a fragment of its pathway.

reaction | equation | compartment | EC | gene rule | PMID
Indole-3-acetamide amidohydrolase | H2O + Indole-3-acetamide → NH3 + Indoleacetate | cytosol_0 | 3.5.1.4 | bacIII-FNE-F8_CDS_6319 | -
L-Tryptophan decarboxy-lyase | L-Tryptophan + H+ → Tryptamine + CO2 | cytosol_0 | 4.1.1.28 | bacIII-FNE-F8_CDS_9022 | -
L-tryptophan:oxygen 2,3-oxidoreductase (decyclizing) | L-Tryptophan + O2 → N-Formylkynurenine | cytosol_0 | 1.13.11.11 | bacIII-FNE-F8_CDS_9551 | -
N-Formyl-L-kynurenine amidohydrolase | H2O + N-Formylkynurenine ⇌ H+ + L-Kynurenine + Formate | cytosol_0 | 3.5.1.9 | bacIII-FNE-F8_CDS_7239 | -
L-Kynurenine,NADPH:oxygen oxidoreductase (3-hydroxylating) | H+ + L-Kynurenine + O2 + NADPH → NADP + H2O + 3-Hydroxy-L-kynurenine | cytosol_0 | 1.14.13.9 | bacIII-FNE-F8_CDS_6438 | -
3-Hydroxy-L-kynurenine hydrolase | H2O + 3-Hydroxy-L-kynurenine → H+ + 3-Hydroxyanthranilate + L-Alanine | cytosol_0 | 3.7.1.3 | bacIII-FNE-F8_CDS_6439 | -
3-Hydroxyanthranilate:oxygen 3,4-oxidoreductase (decyclizing) | 3-Hydroxyanthranilate + O2 → H+ + 2-Amino-3-carboxymuconate semialdehyde | cytosol_0 | 1.13.11.6 | bacIII-FNE-F8_CDS_6441 | -
rxn02989 | 2-Amino-3-carboxymuconate semialdehyde → Quinolinate + H2O | cytosol_0 | - | bacIII-FNE-F8_CDS_6441 | -